One subsystem of SRR9220378.asm1 (Gibbons-Lab/2021_microbiome_course_data), a genome-scale metabolic model of an organism or community that the file does not name: 68 reactions and 2 genes.
The model file names no subsystems; reactions are grouped by the subsystem or pathway that their identifiers have in BiGG, VMH, KEGG or MetaCyc, so a group may be only a fragment of its pathway.

reaction | equation | compartment | EC | gene rule | PMID
3 hydroxyacyl Coa dehydratase   3R  3 hydroxypentanoyl CoA | 3 Hydroxpypentoyl CoA <-> H2O + Pent-2-enoyl-CoA | cytosol | - | - | -
R hydroxy acyl CoA thioesterase  C50 | 3 Hydroxpypentoyl CoA + H2O -> 3 Hydroxypentanoic acid + CoA + H+ | cytosol | - | k141_12_58 | -
3R  3 Hydroxyacyl CoANADP oxidoreductase | 3-Oxodecanoyl-CoA + H+ + NADPH <-> (R)-Hydroxydecanoyl-CoA + NADP+ | cytosol | 1.1.1.36 | k141_16_217 | -
R hydroxy acyl CoA thioesterase  C100 | (R)-Hydroxydecanoyl-CoA + H2O -> 3 hydroxydecanoic acid + CoA + H+ | cytosol | - | k141_12_58 | -
R 3 Hydroxyacid Acyl CoA Synthetase  C100 | 3 hydroxydecanoic acid + ATP + CoA -> (R)-Hydroxydecanoyl-CoA + AMP + Diphosphate | cytosol | - | - | -
R  Hydroxyacyl CoANADP oxidoreductase | 3-Oxododecanoyl-CoA + H+ + NADPH <-> (R)-3-Hydroxydodecanoyl-CoA + NADP+ | cytosol | - | k141_16_217 | -
R hydroxy acyl CoA thioesterase  C120 | (R)-3-Hydroxydodecanoyl-CoA + H2O -> 3 Hydroxydodecanoic acid + CoA + H+ | cytosol | - | k141_12_58 | -
R 3 Hydroxyacid Acyl CoA Synthetase  C120 | 3 Hydroxydodecanoic acid + ATP + CoA -> (R)-3-Hydroxydodecanoyl-CoA + AMP + Diphosphate | cytosol | - | - | -
R  Hydroxyacyl CoANADP oxidoreductase | 3 oxo 5Z dodedecenyl CoA + H+ + NADPH <-> (R)-Hydroxydodecanoyl-5-en-CoA + NADP+ | cytosol | - | k141_16_217 | -
R hydroxy acyl CoA thioesterase  C121 | (R)-Hydroxydodecanoyl-5-en-CoA + H2O -> 3 Hydroxydodecanoic 5 en acid + CoA + H+ | cytosol | - | k141_12_58 | -
R 3 Hydroxyacid Acyl CoA Synthetase  C121 | 3 Hydroxydodecanoic 5 en acid + ATP + CoA -> (R)-Hydroxydodecanoyl-5-en-CoA + AMP + Diphosphate | cytosol | - | - | -
R  Hydroxyacyl CoANADP oxidoreductase | 3 oxo 6Z dodedecenyl CoA + H+ + NADPH <-> 3 hydroxy 6Z dodedecenyl CoA + NADP+ | cytosol | - | k141_16_217 | -
R hydroxy acyl CoA thioesterase  C121d6 | 3 hydroxy 6Z dodedecenyl CoA + H2O -> 3 Hydroxydodecanoic 6 en acid + CoA + H+ | cytosol | - | k141_12_58 | -
R 3 Hydroxyacid Acyl CoA Synthetase  C121d6 | 3 Hydroxydodecanoic 6 en acid + ATP + CoA -> 3 hydroxy 6Z dodedecenyl CoA + AMP + Diphosphate | cytosol | - | - | -
3R  3 Hydroxyacyl CoANADP oxidoreductase | 3-Oxotetradecanoyl-CoA + H+ + NADPH <-> (R)-3-hydroxytetradecanoyl-coa + NADP+ | cytosol | 1.1.1.36 | k141_16_217 | -
R hydroxy acyl CoA thioesterase  C140 | (R)-3-hydroxytetradecanoyl-coa + H2O -> 3 Hydroxytetradecanoic acid + CoA + H+ | cytosol | - | k141_12_58 | -
R 3 Hydroxyacid Acyl CoA Synthetase  C140 | 3 Hydroxytetradecanoic acid + ATP + CoA -> (R)-3-hydroxytetradecanoyl-coa + AMP + Diphosphate | cytosol | - | - | -
R  Hydroxyacyl CoANADP oxidoreductase | 3 oxo 5Z tetradecenyl CoA + H+ + NADPH <-> 3 hydroxy 5Z tetradecenyl CoA + NADP+ | cytosol | - | k141_16_217 | -
R hydroxy acyl CoA thioesterase  C141 | 3 hydroxy 5Z tetradecenyl CoA + H2O -> 3 hydroxy 5Z tetradecenic acid + CoA + H+ | cytosol | - | k141_12_58 | -
R 3 Hydroxyacid Acyl CoA Synthetase  C141 | 3 hydroxy 5Z tetradecenic acid + ATP + CoA -> 3 hydroxy 5Z tetradecenyl CoA + AMP + Diphosphate | cytosol | - | - | -
R  Hydroxyacyl CoANADP oxidoreductase | 3 oxo 7Z tetradecenyl CoA + H+ + NADPH <-> (R)-3-hydroxy-cis-myristol-7-eoyl-CoA + NADP+ | cytosol | - | k141_16_217 | -
R hydroxy acyl CoA thioesterase  C141 | (R)-3-hydroxy-cis-myristol-7-eoyl-CoA + H2O -> 3 hydroxy cis myristol 7 en + CoA + H+ | cytosol | - | k141_12_58 | -
R 3 Hydroxyacid Acyl CoA Synthetase  C141 | 3 hydroxy cis myristol 7 en + ATP + CoA -> (R)-3-hydroxy-cis-myristol-7-eoyl-CoA + AMP + Diphosphate | cytosol | - | - | -
R  Hydroxyacyl CoANADP oxidoreductase | 3 oxo 5Z 8Z tetradec dienyl CoA + H+ + NADPH <-> 3 hydroxy 5Z 8Z tetradecedienyl CoA + NADP+ | cytosol | - | k141_16_217 | -
R hydroxy acyl CoA thioesterase  C142 | 3 hydroxy 5Z 8Z tetradecedienyl CoA + H2O -> 3 hydroxy 5Z 8Z tetradecedienic acid + CoA + H+ | cytosol | - | k141_12_58 | -
R 3 Hydroxyacid Acyl CoA Synthetase  C142 | 3 hydroxy 5Z 8Z tetradecedienic acid + ATP + CoA -> 3 hydroxy 5Z 8Z tetradecedienyl CoA + AMP + Diphosphate | cytosol | - | - | -
3R  3 Hydroxyacyl CoANADP oxidoreductase | 3-Oxohexanoyl-CoA + H+ + NADPH <-> (R)-Hydroxyhexanoyl-CoA + NADP+ | cytosol | 1.1.1.36 | k141_16_217 | -
R hydroxy acyl CoA thioesterase  C60 | (R)-Hydroxyhexanoyl-CoA + H2O -> 3 hydroxyhexanoic acid + CoA + H+ | cytosol | - | k141_12_58 | -
R 3 Hydroxyacid Acyl CoA Synthetase  C60 | 3 hydroxyhexanoic acid + ATP + CoA -> (R)-Hydroxyhexanoyl-CoA + AMP + Diphosphate | cytosol | - | - | -
3R  3 Hydroxyacyl CoANADP oxidoreductase | 3 oxoheptanoyl CoA + H+ + NADPH <-> 3 Hydroxyheptanoyl CoA + NADP+ | cytosol | - | k141_16_217 | -
R hydroxy acyl CoA thioesterase  C70 | 3 Hydroxyheptanoyl CoA + H2O -> 3 hydroxyheptanoic acid + CoA + H+ | cytosol | - | k141_12_58 | -
R 3 Hydroxyacid Acyl CoA Synthetase  C70 | 3 hydroxyheptanoic acid + ATP + CoA -> 3 Hydroxyheptanoyl CoA + AMP + Diphosphate | cytosol | - | - | -
3R  3 Hydroxyacyl CoANADP oxidoreductase | 3-Oxooctanoyl-CoA + H+ + NADPH <-> (R)-Hydroxyoctanoyl-CoA + NADP+ | cytosol | 1.1.1.36 | k141_16_217 | -
R hydroxy acyl CoA thioesterase  C80 | (R)-Hydroxyoctanoyl-CoA + H2O -> 3 hydroxyoctanoic acid + CoA + H+ | cytosol | - | k141_12_58 | -
3R  3 Hydroxyacyl CoANADP oxidoreductase | 3 Oxononanoyl CoA + H+ + NADPH <-> 3 Hydroxynonanoyl CoA + NADP+ | cytosol | - | k141_16_217 | -
R hydroxy acyl CoA thioesterase  C90 | 3 Hydroxynonanoyl CoA + H2O -> 3 hydroxynonanoic acid + CoA + H+ | cytosol | - | k141_12_58 | -
R 3 Hydroxyacid Acyl CoA Synthetase  C90 | 3 hydroxynonanoic acid + ATP + CoA -> 3 Hydroxynonanoyl CoA + AMP + Diphosphate | cytosol | - | - | -
R  Hydroxyacyl CoANADP oxidoreductase | 3 Oxophenyldecanoyl CoA + H+ + NADPH <-> 3 Hydroxyphenyldecanoyl CoA + NADP+ | cytosol | - | k141_16_217 | -
R hydroxy phenyl acyl CoA thioesterase  Phenyl C100 | 3 Hydroxyphenyldecanoyl CoA + H2O -> 3 Hydroxy 10 phenyldecanoic acid + CoA + H+ | cytosol | - | k141_12_58 | -
R 3 Hydroxyacid Acyl CoA Synthetase  Phenyl C100 | 3 Hydroxy 10 phenyldecanoic acid + ATP + CoA -> 3 Hydroxyphenyldecanoyl CoA + AMP + Diphosphate | cytosol | - | - | -
R  Hydroxyacyl CoANADP oxidoreductase | 3 Oxophenylbutanoyl CoA + H+ + NADPH <-> 3 Hydroxyphenylbutanoyl CoA + NADP+ | cytosol | - | k141_16_217 | -
R hydroxy phenyl acyl CoA thioesterase  Phenyl C40 | 3 Hydroxyphenylbutanoyl CoA + H2O -> 3 Hydroxyphenylbutanoic acid + CoA + H+ | cytosol | - | k141_12_58 | -
R 3 Hydroxyacid Acyl CoA Synthetase  Phenyl C40 | 3 Hydroxyphenylbutanoic acid + ATP + CoA -> 3 Hydroxyphenylbutanoyl CoA + AMP + Diphosphate | cytosol | - | - | -
R  Hydroxyacyl CoANADP oxidoreductase | 3 Oxophenylpentanoyl CoA + H+ + NADPH <-> 3 Hydroxyphenylpentanoyl CoA + NADP+ | cytosol | - | k141_16_217 | -
R hydroxy phenyl acyl CoA thioesterase  Phenyl C50 | 3 Hydroxyphenylpentanoyl CoA + H2O -> 3 Hydroxy 5 phenylpentanoic acic + CoA + H+ | cytosol | - | k141_12_58 | -
R 3 Hydroxyacid Acyl CoA Synthetase  Phenyl C50 | 3 Hydroxy 5 phenylpentanoic acic + ATP + CoA -> 3 Hydroxyphenylpentanoyl CoA + AMP + Diphosphate | cytosol | - | - | -
R  Hydroxyacyl CoANADP oxidoreductase | 3 Oxophenylhexanoyl CoA + H+ + NADPH <-> 3 Hydroxyphenylhexanoyl CoA + NADP+ | cytosol | - | k141_16_217 | -
R hydroxy phenyl acyl CoA thioesterase  Phenyl C60 | 3 Hydroxyphenylhexanoyl CoA + H2O -> 3 Hydroxy 6 phenylhexanoic acid + CoA + H+ | cytosol | - | k141_12_58 | -
R 3 Hydroxyacid Acyl CoA Synthetase  Phenyl C60 | 3 Hydroxy 6 phenylhexanoic acid + ATP + CoA -> 3 Hydroxyphenylhexanoyl CoA + AMP + Diphosphate | cytosol | - | - | -
R  Hydroxyacyl CoANADP oxidoreductase | 3 Oxophenylheptanoyl CoA + H+ + NADPH <-> 3 Hydroxyphenylheptanoyl CoA + NADP+ | cytosol | - | k141_16_217 | -
R hydroxy phenyl acyl CoA thioesterase  Phenyl C70 | 3 Hydroxyphenylheptanoyl CoA + H2O -> 3 Hydroxy 7 phenylheptanoic acid + CoA + H+ | cytosol | - | k141_12_58 | -
R 3 Hydroxyacid Acyl CoA Synthetase  Phenyl C70 | 3 Hydroxy 7 phenylheptanoic acid + ATP + CoA -> 3 Hydroxyphenylheptanoyl CoA + AMP + Diphosphate | cytosol | - | - | -
R  Hydroxyacyl CoANADP oxidoreductase | 3 Oxophenyloctanoyl CoA + H+ + NADPH <-> 3 Hydroxyphenyloctanoyl CoA + NADP+ | cytosol | - | k141_16_217 | -
R hydroxy phenyl acyl CoA thioesterase  Phenyl C80 | 3 Hydroxyphenyloctanoyl CoA + H2O -> 3 Hydroxy 8 phenyloctanoic acid + CoA + H+ | cytosol | - | k141_12_58 | -
R 3 Hydroxyacid Acyl CoA Synthetase  Phenyl C80 | 3 Hydroxy 8 phenyloctanoic acid + ATP + CoA -> 3 Hydroxyphenyloctanoyl CoA + AMP + Diphosphate | cytosol | - | - | -
R  Hydroxyacyl CoANADP oxidoreductase | 3 Oxophenylnonanoyl CoA + H+ + NADPH <-> 3 Hydroxyphenylnonanoyl CoA + NADP+ | cytosol | - | k141_16_217 | -
R hydroxy phenyl acyl CoA thioesterase  Phenyl C90 | 3 Hydroxyphenylnonanoyl CoA + H2O -> 3 Hydroxy 9 phenylnonanoic acid + CoA + H+ | cytosol | - | k141_12_58 | -
R 3 Hydroxyacid Acyl CoA Synthetase  Phenyl C90 | 3 Hydroxy 9 phenylnonanoic acid + ATP + CoA -> 3 Hydroxyphenylnonanoyl CoA + AMP + Diphosphate | cytosol | - | - | -
R  Hydroxyacyl CoANADP oxidoreductase | 3 Oxo 6 acetylthiohexanoyl CoA + H+ + NADPH <-> 3 Hydroxy 6 acetylthiohexanoyl CoA + NADP+ | cytosol | - | k141_16_217 | -
R hydroxy acetylthio acyl CoA thioesterase  Acetylthio C60 | 3 Hydroxy 6 acetylthiohexanoyl CoA + H2O -> 3 Hydroxy 6acetylthiohexanoic acid + CoA + H+ | cytosol | - | k141_12_58 | -
R 3 Hydroxyacid Acyl CoA Synthetase  Acetylthio C60 | 3 Hydroxy 6acetylthiohexanoic acid + ATP + CoA -> 3 Hydroxy 6 acetylthiohexanoyl CoA + AMP + Diphosphate | cytosol | - | - | -
R 3 Hydroxyacid Acyl CoA Synthetase  C101 | 3 Hydroxy 4Z decenic acid + ATP + CoA -> 3 Hydroxy 4Z decenoyl CoA + AMP + Diphosphate | cytosol | - | - | -
3 hydroxyacyl Coa dehydratase   R  3 hydroxy  4Z  decenyl CoA | 3 Hydroxy 4Z decenoyl CoA <-> 2 trans 4 cis decadienoyl CoA + H2O | cytosol | - | - | -
R hydroxy phenyl acyl CoA thioesterase  C101 | 3 Hydroxy 4Z decenoyl CoA + H2O -> 3 Hydroxy 4Z decenic acid + CoA + H+ | cytosol | - | k141_12_58 | -
R 3 Hydroxyacid Acyl CoA Synthetase  C160 | 3 Hydroxyhexadecanoic acid + ATP + CoA -> 3 Hydroxyhexadecanoyl CoA + AMP + Diphosphate | cytosol | - | - | -
R hydroxy acyl CoA thioesterase  C160 | 3 Hydroxyhexadecanoyl CoA + H2O -> 3 Hydroxyhexadecanoic acid + CoA + H+ | cytosol | - | k141_12_58 | -
R 3 Hydroxyacid Acyl CoA Synthetase  Acetylthio C40 | 3 Hydroxy 4 acetylthiobutanoic acid + ATP + CoA -> 3 Hydroxy 4 acetylthiobutanyl CoA + AMP + Diphosphate | cytosol | - | - | -
R hydroxy acetylthio acyl CoA thioesterase  Acetylthio C40 | 3 Hydroxy 4 acetylthiobutanyl CoA + H2O -> 3 Hydroxy 4 acetylthiobutanoic acid + CoA + H+ | cytosol | - | k141_12_58 | -

Genes: k141_12_58, k141_16_217

Subsystem: PHAs Metabolism